One subsystem of AGORA2 Escherichia coli DEC10F, a genome-scale metabolic model of Escherichia coli DEC10F, version 2.01: 28 reactions and 31 genes.

- chorismate + L-glutamine → 4-amino-4-deoxychorismate + L-glutamate in the cytosol. 4-amino-4-deoxychorismate synthase (EC 2.6.1.85), encoded by 868185.3.2711_22.peg or 868185.3.4766_21.peg. MetaNetX MNXR30623.
- 4-amino-4-deoxychorismate → 4-Aminobenzoate + H+ + Pyruvate in the cytosol. 4-aminobenzoate synthase (EC 4.1.3.38), encoded by 868185.3.1845.peg. MetaNetX MNXR467.
- 2-Amino-4-hydroxy-6-hydroxymethyl-7,8-dihydropteridine + 4-Aminobenzoate → Dihydropteroate + H2O in the cytosol. dihydropteroate synthase (EC 2.5.1.15), encoded by (WP_000764731.1 or BD14_RS06210) or WP_000445231.1. MetaNetX MNXR1587.
- ATP + Dihydropteroate + L-glutamate → ADP + 7,8-Dihydrofolate + H+ + phosphate in the cytosol. dihydrofolate synthase (EC 6.3.2.12), encoded by 868185.3.3527_11_19.peg. MetaNetX MNXR32670.
- 7,8-Dihydrofolate + NADP+ ⇌ Folate + NADPH in the cytosol. dihydrofolate reductase (EC 1.5.1.3), encoded by BD14_RS15845 or (BD14_RS25135 or WP_000624375.1). MetaNetX MNXR2269.
- 7,8-Dihydrofolate + H+ + NADPH ⇌ NADP+ + 5,6,7,8-Tetrahydrofolate in the cytosol. Dihydrofolate Reductase (EC 1.5.1.3), encoded by 868185.3.317_12.peg. Rhea 15012; KEGG R00939; MetaNetX MNXR97401.
- 5-formyltetrahydrofolate(2-) + L-glutamate ⇌ H+ + N-Formyl-L-glutamate + 5,6,7,8-Tetrahydrofolate in the cytosol. 5-Formyltetrahydrofolate:L-glutamate N-formiminotransferase, encoded by WP_000004477.1 or BD14_RS05650.
- ATP + L-glutamate + 5,6,7,8-Tetrahydrofolate → ADP + H+ + phosphate + Tetrahydrofolyl-[Glu](2) in the cytosol. TetrahydrofolateL-glutamate gamma-ligase (ADP-forming) (EC 6.3.2.17), encoded by 868185.3.3527_11_19.peg. MetaNetX MNXR82872.
- 5-Formiminotetrahydrofolate + L-glutamate ⇌ N-Formimidoyl-L-glutamate + H+ + 5,6,7,8-Tetrahydrofolate in the cytosol. Glutamate formiminotransferase (EC 2.1.2.5) @ Glutamate formyltransferase, encoded by WP_000004477.1 or BD14_RS05650. MetaNetX MNXR32839.
- Glycine + NAD+ + 5,6,7,8-Tetrahydrofolate → CO2 + 5,10-Methylenetetrahydrofolate + NADH + Ammonium in the cytosol. Glycine Cleavage System (EC 2.1.2.10), encoded by BD14_RS10150 or WP_001028614.1. MetaNetX MNXR83036.
- 5-Methyltetrahydrofolate + NADP+ ⇌ 2 H+ + 5,10-Methylenetetrahydrofolate + NADPH in the cytosol. methylenetetrahydrofolate reductase NADPH2 (EC 1.5.1.20), encoded by BD14_RS02365 or WP_000007523.1. MetaNetX MNXR3645.
- 5,10-Methylenetetrahydrofolate + NADP+ ⇌ 5,10-Methenyltetrahydrofolate + NADPH in the cytosol. Methylenetetrahydrofolate Dehydrogenase (NADP) (EC 1.5.1.5), encoded by BD14_RS21920 and BD14_RS21920. Rhea 22815; KEGG R01220; MetaNetX MNXR101749.
- 5-formyltetrahydrofolate(2-) + H+ ⇌ H2O + 5,10-Methenyltetrahydrofolate in the cytosol. aminomethyltransferase, encoded by WP_001028614.1 or BD14_RS10150. MetaNetX MNXR2272.
- H2O + 5,10-Methenyltetrahydrofolate ⇌ 10-Formyltetrahydrofolate + H+ in the cytosol. Methenyltetrahydrofolate Cyclohydrolase (EC 3.5.4.9), encoded by BD14_RS21920 and BD14_RS21920. Rhea 23703; KEGG R01655; MetaNetX MNXR101748.
- 10-Formyltetrahydrofolate + ATP + 4 L-glutamate → 10-formyltetrahydrofolate-[Glu](5) + ADP + 3 H2O + H+ + phosphate in the cytosol. Folylpolyglutamate Synthetase (10Fthf) (EC 6.3.2.17), encoded by BD14_RS11015 and BD14_RS11015. MetaNetX MNXR81305.
- N2-Formyl-N1-(5-phospho-D-ribosyl)glycinamide + 2 H+ + 5,6,7,8-Tetrahydrofolate ⇌ N1-(5-Phospho-D-ribosyl)glycinamide + H2O + 5,10-Methenyltetrahydrofolate in the cytosol. rxn03005, encoded by BD14_RS10150 or WP_001028614.1.
- 2-Amino-4-hydroxy-6-hydroxymethyl-7,8-dihydropteridine diphosphate + 4-Aminobenzoate → Dihydropteroate + Diphosphate in the cytosol. dihydropteroate synthase (EC 2.5.1.15), encoded by 868185.3.4596.peg. MetaNetX MNXR69004.
- 7,8-dihydroneopterin 3-triphosphate(4-) + 3 H2O → Dihydroneopterin + 2 H+ + 3 phosphate in the cytosol. alkaline phosphatase (Dihydroneopterin) (EC 3.1.3.1), encoded by WP_001342331.1 or WP_001180891.1 or BD14_RS23190. MetaNetX MNXR603.
- Dihydroneopterin → 2-Amino-4-hydroxy-6-hydroxymethyl-7,8-dihydropteridine + glycolaldehyde in the cytosol. dihydroneopterin aldolase (EC 4.1.2.25), encoded by 868185.3.4447_7.peg. MetaNetX MNXR1567.
- 2-Amino-4-hydroxy-6-hydroxymethyl-7,8-dihydropteridine + ATP → 2-Amino-4-hydroxy-6-hydroxymethyl-7,8-dihydropteridine diphosphate + AMP + H+ in the cytosol. 2-amino-4-hydroxy-6-hydroxymethyldihydropteridine diphosphokinase (EC 2.7.6.3), encoded by 868185.3.416.peg. MetaNetX MNXR55638.
- meso-2,6-Diaminoheptanedioate + H2O + NADP+ ⇌ H+ + L-2-Amino-6-oxopimelate + NADPH + Ammonium in the cytosol. Meso-diaminopimelate D-dehydrogenase (EC 1.4.1.16), encoded by 868185.3.4047.peg. MetaNetX MNXR93769.
- 7,8-dihydroneopterin 3-triphosphate(4-) + H2O → Dihydroneopterin monophosphate + H+ + Diphosphate in the cytosol. Dihydroneopterin triphosphate pyrophosphatase (EC 3.6.1.-), no gene assigned. MetaNetX MNXR1717.
- Dihydroneopterin monophosphate + H2O → Dihydroneopterin + phosphate in the cytosol. Dihydroneopterin monophosphate dephosphorylase (EC 3.6.1.-), no gene assigned. MetaNetX MNXR1716.
- 5-formyltetrahydrofolate(2-) + ATP → ADP + 5,10-Methenyltetrahydrofolate + phosphate in the cytosol. 5-Formethyltetrahydrofolate Cyclo-Ligase (EC 6.3.3.2), encoded by WP_000192748.1 or BD14_RS08210. Rhea 10491; KEGG R02301; MetaNetX MNXR99668.
- GTP + H2O → Formamidopyrimidine nucleoside triphosphate in the cytosol. GTP 7, 8-8, 9-Dihydrolase (EC 3.5.4.16), encoded by BD14_RS12065 or (BD14_RS03035 or WP_001065695.1). MetaNetX MNXR2834.
- Formamidopyrimidine nucleoside triphosphate + H2O → 2,5-Diaminopyrimidine nucleoside triphosphate + Formate + H+ in the cytosol. Formamidopyrimidine Nucleoside Triphosphate 7, 8-8, 9-Dihydrolase (EC 3.5.4.16), encoded by BD14_RS12065 or (BD14_RS03035 or WP_001065695.1). MetaNetX MNXR85297.
- 2,5-Diaminopyrimidine nucleoside triphosphate → 2,5-Diamino-6-(5-triphosphoryl-3,4-trihydroxy-2-oxopentyl)- amino-4-oxopyrimidine in the cytosol. GTP 7, 8-8, 9-Dihydrolase (EC 3.5.4.16), encoded by BD14_RS12065 or (WP_001065695.1 or BD14_RS03035). MetaNetX MNXR74388.
- 7,8-dihydroneopterin 3-triphosphate(4-) + H2O → 2,5-Diamino-6-(5-triphosphoryl-3,4-trihydroxy-2-oxopentyl)- amino-4-oxopyrimidine in the cytosol. 2-Amino-4-Hydroxy-6- (Erythro-1, 2, 3-Trihydroxypropyl) Dihydropteridine Triphosphate 7, 8-8, 9-Dihydrolase (EC 3.5.4.16), encoded by BD14_RS12065 or (BD14_RS03035 or WP_001065695.1). MetaNetX MNXR74304.

Genes: WP_000004477.1, BD14_RS05650, 868185.3.1845.peg, 868185.3.2711_22.peg, 868185.3.4766_21.peg, WP_001342331.1, WP_001180891.1, BD14_RS23190, 868185.3.4047.peg, BD14_RS15845, BD14_RS25135, WP_000624375.1, 868185.3.317_12.peg, 868185.3.3527_11_19.peg, 868185.3.4447_7.peg, WP_000764731.1, BD14_RS06210, WP_000445231.1, 868185.3.4596.peg, WP_001028614.1, BD14_RS10150, BD14_RS11015, WP_000192748.1, BD14_RS08210, 868185.3.416.peg, BD14_RS02365, WP_000007523.1, BD14_RS21920, BD14_RS12065, BD14_RS03035, WP_001065695.1

Subsystem: Folate metabolism